# Nucleotide excision repair - Lactobacillus acidophilus NCFM
KEGG pathway lac03420
Organism: Lactobacillus acidophilus NCFM (Prokaryotes > Bacteria > Bacilli > Lactobacillus)
The steps and any description are KEGG's general ones. This genome's genes are matched to them by orthology.
Class: Genetic Information Processing > Replication and repair

Genes
trcF (LBA0273): transcriptional repair coupling factor [K03723; EC 5.6.2.4]
uvrA (LBA0689): excinuclease subunit A [K03701]
LBA1002: excinuclease subunit A [K03701]
uvrB (LBA0688): excinuclease ABC (subunit B) [K03702]
uvrC (LBA0946): excinuclease ABC subunit C [K03703]
pcrA (LBA0528): ATP-dependent helicase [K03657; EC 5.6.2.4]
LBA1676: probable ATP-dependent helicase [K03657; EC 5.6.2.4]
polA (LBA1550): DNA polymerase I [K02335; EC 2.7.7.7]
dnlJ (LBA0529): DNA ligase [K01972; EC 6.5.1.2]
